Reactions with no subsystem in an organism or community that the file does not name (part 2 of 2)
Subsystem of iUL909 (iAMB-RWTH-Aachen/Opol-GSMM), a genome-scale metabolic model of an organism or community that the file does not name. It holds 472 reactions and 254 genes.

reaction | equation | compartment | EC | gene rule | PMID
NTP3v | GTP + H2O => GDP + H+ + Phosphate | vacuole | - | OGAPODRAFT_22788 or OGAPODRAFT_103146 | -
NADHKm | ATP + NADH => ADP + H+ + NADPH | mitochondrion | 2.7.1.86 | OGAPODRAFT_86341 | -
ACOAO24p | Oxygen + Tetracosanoyl-CoA => H2O2 + trans-Tetracosa-2-enoyl-CoA | peroxisome | 1.3.3.6 | OGAPODRAFT_15513 | -
ECOAH12p | H2O + trans-Tetracosa-2-enoyl-CoA => 3-Hydroxytetracosanoyl-CoA | peroxisome | 1.1.1.378 | OGAPODRAFT_81917 | -
HACDp24 | 3-Hydroxytetracosanoyl-CoA + NAD+ => 3-oxotetracosanoyl-CoA + H+ + NADH | peroxisome | 1.1.1.62, 1.1.1.289 | OGAPODRAFT_15214 or OGAPODRAFT_16476 | -
KATp24 | 3-oxotetracosanoyl-CoA + CoA => Acetyl-CoA + Docosanoyl-CoA | peroxisome | 1.3.3.6 | OGAPODRAFT_15513 | -
ACOAO22p | Docosanoyl-CoA + Oxygen => trans-Docosa-2-enoyl-CoA + H2O2 | peroxisome | 1.3.3.6 | OGAPODRAFT_15513 | -
ECOAH10p | trans-Docosa-2-enoyl-CoA + H2O => 3-Hydroxydocosanoyl-CoA | peroxisome | 1.1.1.378 | OGAPODRAFT_81917 | -
HACDp22 | 3-Hydroxydocosanoyl-CoA + NAD+ => 3-oxodocosanoyl-CoA + H+ + NADH | peroxisome | 1.1.1.62, 1.1.1.289 | OGAPODRAFT_15214 or OGAPODRAFT_16476 | -
KATp22 | 3-oxodocosanoyl-CoA + CoA => Acetyl-CoA + Eicosanoyl-CoA | peroxisome | 1.3.3.6 | OGAPODRAFT_15513 | -
ACOAO20p | Eicosanoyl-CoA + Oxygen => trans-Eicosa-2-enoyl-CoA + H2O2 | peroxisome | 1.3.3.6 | OGAPODRAFT_15513 | -
ECOAH9p | trans-Eicosa-2-enoyl-CoA + H2O => 3-Hydroxyeicosanoyl-CoA | peroxisome | 1.1.1.378 | OGAPODRAFT_81917 | -
HACDp20 | 3-Hydroxyeicosanoyl-CoA + NAD+ => 3-oxoicosanoyl-CoA + H+ + NADH | peroxisome | 1.1.1.62, 1.1.1.289 | OGAPODRAFT_15214 or OGAPODRAFT_16476 | -
KATp20 | 3-oxoicosanoyl-CoA + CoA => Acetyl-CoA + Stearoyl-CoA | peroxisome | 1.3.3.6 | OGAPODRAFT_15513 | -
ACOAO08p | Oxygen + Octanoyl-CoA => H2O2 + trans-Oct-2-enoyl-CoA | peroxisome | 1.3.3.6 | OGAPODRAFT_15513 | -
ECOAH3x | H2O + trans-Oct-2-enoyl-CoA => (S)-Hydroxyoctanoyl-CoA | peroxisome | 4.2.1.-, 1.1.1.378 | OGAPODRAFT_16776 or OGAPODRAFT_81917 | -
HACD3x | (S)-Hydroxyoctanoyl-CoA + NAD+ => 3-Oxooctanoyl-CoA + H+ + NADH | peroxisome | 1.1.1.62, 1.1.1.289 | OGAPODRAFT_15214 or OGAPODRAFT_16476 | -
ACACT3rx | 3-Oxooctanoyl-CoA + CoA => Acetyl-CoA + Hexanoyl-CoA | peroxisome | 4.2.1.- | OGAPODRAFT_16776 | -
ACOAO06p | Hexanoyl-CoA + Oxygen => H2O2 + trans-Hex-2-enoyl-CoA | peroxisome | 1.3.3.6 | OGAPODRAFT_15513 | -
ECOAH2p | H2O + trans-Hex-2-enoyl-CoA => (S)-Hydroxyhexanoyl-CoA | peroxisome | 4.2.1.-, 1.1.1.378 | OGAPODRAFT_16776 or OGAPODRAFT_81917 | -
HACD2x | (S)-Hydroxyhexanoyl-CoA + NAD+ => 3-Oxohexanoyl-CoA + H+ + NADH | peroxisome | 1.1.1.62, 1.1.1.289 | OGAPODRAFT_15214 or OGAPODRAFT_16476 | -
ACACT2rx | 3-Oxohexanoyl-CoA + CoA => Acetyl-CoA + Butanoyl-CoA | peroxisome | 2.3.1.16 | OGAPODRAFT_93183 | -
ACOAO04p | Butanoyl-CoA + Oxygen => Crotonoyl-CoA + H2O2 | peroxisome | 1.3.3.6 | OGAPODRAFT_15513 | -
GTP89H | GTP + H2O + H+ => Formamidopyrimidine nucleoside triphosphate | cytosol | 3.5.4.16 | OGAPODRAFT_81595 | -
FAPTPAH | Formamidopyrimidine nucleoside triphosphate + H2O => 2,5-Diaminopyrimidine nucleoside triphosphate + Formate + 2 H+ | cytosol | 3.5.4.16 | OGAPODRAFT_81595 | -
25DAPTPM | 2,5-Diaminopyrimidine nucleoside triphosphate => 2,5-Diamino-6-(5'-triphosphoryl-3',4'-trihydroxy-2'-oxopentyl)-amino-4-oxopyrimidine | cytosol | 3.5.4.16 | OGAPODRAFT_81595 | -
OXPTPH | 2,5-Diamino-6-(5'-triphosphoryl-3',4'-trihydroxy-2'-oxopentyl)-amino-4-oxopyrimidine => 2-Amino-4-hydroxy-6-(erythro-1,2,3-trihydroxypropyl)dihydropteridine triphosphate + H2O | cytosol | 3.5.4.16 | OGAPODRAFT_81595 | -
ICLx | Isocitrate => Glyoxylate + Succinate | peroxisome | 4.1.3.1 | OGAPODRAFT_17519 | -
PAPSH | H2O + 3'-Phosphoadenylyl sulfate => 2 H+ + Adenosine 3',5'-bisphosphate + Sulfate | cytosol | 3.6.1.9 | - | -
SO3FDXRD | 6 Reduced ferredoxin + 8 H+ + Sulfite => 6 Oxidized ferredoxin + 3 H2O + Hydrogen sulfide | cytosol | 1.8.7.1 | - | -
NFORAH | H2O + Formylanthranilate => Anthranilate + Formate + H+ | cytosol | 3.5.1.10 | - | -
DOLPPP | Dolichyl diphosphate + H2O => Dolichyl phosphate + H+ + Phosphate | endoplasmic reticulum | 3.6.1.43 | OGAPODRAFT_38952 | -
INOSTK1 | ATP + myo-Inositol => ADP + H+ + 1D-myo-Inositol 1-phosphate | cytosol | 2.7.1.64 | - | -
HYPTAURDH | H2O + Hypotaurine + NAD+ => H+ + NADH + Taurine | cytosol | 1.8.1.3 | - | -
HXDCALOR | H2O + Hexadecanal + NAD+ => 2 H+ + Hexadecanoate + NADH | cytosol | 1.2.1.3 | OGAPODRAFT_98060 | -
DHORDm | (S)-Dihydroorotate + Oxygen <=> H2O2 + Orotate | mitochondrion | 1.3.5.2 | OGAPODRAFT_17054 | -
ICDOXSUC | Isocitrate + NADP => H+ + NADPH + Oxalosuccinate | cytosol | 1.1.1.42 | OGAPODRAFT_75230 and OGAPODRAFT_16487 | -
ICDOXSUCm | Isocitrate + NAD+ => H+ + NADH + Oxalosuccinate | mitochondrion | 1.1.1.41 | OGAPODRAFT_48849 | -
OSUCCLm | H+ + Oxalosuccinate => 2-Oxoglutarate + CO2 | mitochondrion | 1.1.1.41 | OGAPODRAFT_48849 | -
AKGDH1 | 2-Oxoglutarate + 5 H+ + Thiamine diphosphate => 3-Carboxy-1-hydroxypropyl-ThPP + CO2 | mitochondrion | 1.2.4.2 | OGAPODRAFT_17421 | -
AKGDH2 | 3-Carboxy-1-hydroxypropyl-ThPP + Lipoamide => 4 H+ + S-Succinyldihydrolipoamide + Thiamine diphosphate | mitochondrion | 1.2.4.2 | OGAPODRAFT_17421 | -
3M2OBLOXRD1 | 3-Methyl-2-oxobutanoate + 2 H+ + Thiamine diphosphate => 2-Methyl-1-hydroxypropyl-ThPP + CO2 | mitochondrion | 1.2.4.4 | - | -
3M2OBLOXRD2 | 2-Methyl-1-hydroxypropyl-ThPP + Lipoamide => [Dihydrolipoyllysine-residue (2-methylpropanoyl)transferase] S-(2-methylpropanoyl)dihydrolipoyllysine + H+ + Thiamine diphosphate | mitochondrion | 1.2.4.4 | - | -
3M2OBLOXRD3 | [Dihydrolipoyllysine-residue (2-methylpropanoyl)transferase] S-(2-methylpropanoyl)dihydrolipoyllysine + CoA => Dihydrolipoamide + 2-Methylpropanoyl-CoA | mitochondrion | 2.3.1.168 | - | -
PDHcm | Dihydrolipoamide + NAD+ => H+ + Lipoamide + NADH | mitochondrion | 1.2.4.2, 1.8.1.4, 2.3.1.61 | OGAPODRAFT_17421 or OGAPODRAFT_91309 or OGAPODRAFT_17478 | -
PDHa2 | 2-(alpha-Hydroxyethyl)thiamine diphosphate + Lipoamide => [Dihydrolipoyllysine-residue acetyltransferase] S-acetyldihydrolipoyllysine + H+ + Thiamine diphosphate | mitochondrion | 2.3.1.12, 2.7.11.2, 1.2.4.1 | OGAPODRAFT_15951 and OGAPODRAFT_17532 and OGAPODRAFT_15670 and OGAPODRAFT_16822 and OGAPODRAFT_16409 | -
PDHbrm | [Dihydrolipoyllysine-residue acetyltransferase] S-acetyldihydrolipoyllysine + CoA + H+ => Acetyl-CoA + Dihydrolipoamide | mitochondrion | 2.3.1.12, 2.7.11.2, 1.2.4.1 | OGAPODRAFT_15951 and OGAPODRAFT_17532 and OGAPODRAFT_15670 and OGAPODRAFT_16822 and OGAPODRAFT_16409 | -
HSERTAm | Acetyl-CoA + L-Homoserine <=> O-Acetyl-L-homoserine + CoA | mitochondrion | 2.3.1.31 | OGAPODRAFT_15255 | -
PDHa1 | H+ + Pyruvate + Thiamine diphosphate => 2-(alpha-Hydroxyethyl)thiamine diphosphate + CO2 | mitochondrion | 2.3.1.12, 2.7.11.2, 1.2.4.1 | OGAPODRAFT_15951 and OGAPODRAFT_17532 and OGAPODRAFT_15670 and OGAPODRAFT_16822 and OGAPODRAFT_16409 | -
PTPPALDHT | 2-(alpha-Hydroxyethyl)thiamine diphosphate + Pyruvate => (S)-2-Acetolactate + Thiamine diphosphate | mitochondrion | 2.2.1.6 | OGAPODRAFT_15610 or OGAPODRAFT_15448 | -
4MOPDH1 | 4-Methyl-2-oxopentanoate + 3 H+ + Thiamine diphosphate => 3-Methyl-1-hydroxybutyl-ThPP + CO2 | mitochondrion | 1.2.4.4 | - | -
4MOPDH2 | 3-Methyl-1-hydroxybutyl-ThPP + Lipoamide => [Dihydrolipoyllysine-residue (2-methylpropanoyl)transferase] S-(3-methylbutanoyl)dihydrolipoyllysine + 2 H+ + Thiamine diphosphate | mitochondrion | 1.2.4.4 | - | -
4MOPDH3 | [Dihydrolipoyllysine-residue (2-methylpropanoyl)transferase] S-(3-methylbutanoyl)dihydrolipoyllysine + CoA => Dihydrolipoamide + 3-Methylbutanoyl-CoA | mitochondrion | 2.3.1.168 | - | -
3MOPDH1 | (S)-3-Methyl-2-oxopentanoate + 3 H+ + Thiamine diphosphate => 2-Methyl-1-hydroxybutyl-ThPP + CO2 | mitochondrion | 1.2.4.4 | - | -
3MOPDH2 | 2-Methyl-1-hydroxybutyl-ThPP + Lipoamide => [Dihydrolipoyllysine-residue (2-methylpropanoyl)transferase] S-(2-methylbutanoyl)dihydrolipoyllysine + 2 H+ + Thiamine diphosphate | mitochondrion | 1.2.4.4 | - | -
3MOPDH3 | [Dihydrolipoyllysine-residue (2-methylpropanoyl)transferase] S-(2-methylbutanoyl)dihydrolipoyllysine + CoA => (S)-2-Methylbutanoyl-CoA + Dihydrolipoamide | mitochondrion | 2.3.1.168 | - | -
ACOAD10NADm | (S)-2-Methylbutanoyl-CoA + NAD+ => 2-Methylbut-2-enoyl-CoA + H+ + NADH | mitochondrion | 1.3.99.2 | - | -
ALACPYRL | 2-(alpha-Hydroxyethyl)thiamine diphosphate + 2-Oxobutanoate => (S)-2-Aceto-2-hydroxybutanoate + Thiamine diphosphate | mitochondrion | 2.2.1.6 | OGAPODRAFT_15610 or OGAPODRAFT_15448 | -
3H3M2OPS | (S)-2-Aceto-2-hydroxybutanoate => (R)-3-Hydroxy-3-methyl-2-oxopentanoate | mitochondrion | 1.1.1.86 | OGAPODRAFT_44799 | -
3H3M2OPR | (R)-3-Hydroxy-3-methyl-2-oxopentanoate + H+ + NADPH => (R)-2,3-Dihydroxy-3-methylpentanoate + NADP | mitochondrion | 1.1.1.86 | OGAPODRAFT_44799 | -
URATEHO | H2O + Oxygen + Urate => 5-Hydroxyisourate + H2O2 | cytosol | 1.7.3.3 | OGAPODRAFT_16781 | -
5HIURATEH | 5-Hydroxyisourate + H2O => H+ + 5-Hydroxy-2-oxo-4-ureido-2,5-dihydro-1H-imidazole-5-carboxylate | cytosol | 3.5.2.17 | OGAPODRAFT_93790 | -
OHCUREIMDZLNCAR | H+ + 5-Hydroxy-2-oxo-4-ureido-2,5-dihydro-1H-imidazole-5-carboxylate <=> (R)(-)-Allantoin + CO2 | cytosol | - | - | -
ALLTNISOR | Allantoin <=> (R)(-)-Allantoin | cytosol | 5.1.99.3 | - | -
OLIGOPK | 5 ATP + 5 Phosphate <=> 5 ADP + oligophosphate (5-P) | vacuole | 3.6.1.10 | OGAPODRAFT_17427 or OGAPODRAFT_16393 or OGAPODRAFT_15152 | -
FOLR2m | 7,8-Dihydrofolate + NADP <=> Folate + H+ + NADPH | mitochondrion | 1.5.1.3 | OGAPODRAFT_7518 | -
FOLR | Folate + 2 H+ + 2 NADPH => 2 NADP + Tetrahydrofolate | mitochondrion | 1.5.1.3 | OGAPODRAFT_7518 | -
CHTNDAe | Chitin (monomer) + H2O => Acetate + Chitosan | extracellular space | 3.5.1.41 | OGAPODRAFT_23423 | -
FICYTCS | Protoheme => Ferricytochrome c | mitochondrion | 4.4.1.17 | OGAPODRAFT_13669 | -
GALURUT | Diphosphate + UDP-D-galacturonate <=> 1-Phospho-alpha-D-galacturonate + H+ + UTP | cytosol | 2.7.7.- | OGAPODRAFT_100320 | -
3OASTO | 3-Oxo-5alpha-steroid + NAD+ <=> 3-Oxo-delta4-steroid + H+ + NADH | cytosol | 1.3.1.94 | OGAPODRAFT_5832 | -
SBTK6 | ATP + D-Sorbitol => ADP + H+ + D-Sorbitol 6-phosphate | cytosol | 2.7.1.- | OGAPODRAFT_99403 or OGAPODRAFT_75844 or OGAPODRAFT_51058 | -
GGLUCTC | gamma-L-Glutamyl-L-cysteine <=> 5-Oxoproline + L-Cysteine | cytosol | 2.3.2.4 | - | -
THZPSN1_PP | O-Acetyl-L-homoserine + L-Cysteine + Glycine + H+ + D-Xylulose 5-phosphate => 4-Aminobutanoate + 4-Methyl-5-(2-phosphoethyl)-thiazole + Acetate + CO2 + 3 H2O + Ammonium + Pyruvate | cytosol | 2.4.2.60 | OGAPODRAFT_24225 | -
THZPSN2_PP | O-Acetyl-L-homoserine + L-Cysteine + Glycine + H+ + alpha-D-Ribose 5-phosphate => 4-Aminobutanoate + 4-Methyl-5-(2-phosphoethyl)-thiazole + Acetate + CO2 + 3 H2O + Ammonium + Pyruvate | cytosol | 2.4.2.60 | OGAPODRAFT_24225 | -
CYSTGS | O-Acetyl-L-homoserine + L-Cysteine => Acetate + L-Cystathionine + H+ | cytosol | 2.5.1.48 | OGAPODRAFT_15783 | -
HISTD1 | L-Histidinol + NAD+ => H+ + L-Histidinal + NADH | cytosol | 1.1.1.23 | OGAPODRAFT_85162 | -
4-Nitrophenylphosphate phosphatase | 4-Nitrophenyl phosphate + H2O => 4-Nitrophenol + H+ + Phosphate | cytosol | 3.1.3.41 | OGAPODRAFT_99184 | -
MCPSULT | H+ + Mercaptopyruvate + Sulfite => Pyruvate + Thiosulfate | cytosol | 2.8.1.2 | OGAPODRAFT_6244 | -
13DAMPPO | 1,3-Diaminopropane + H2O + Oxygen => 3-Aminopropanal + H2O2 + Ammonium | cytosol | 1.4.3.- | OGAPODRAFT_86266 | -
NTMELYSH | Protein N6,N6,N6-trimethyl-L-lysine + 2 H2O => 2 Protein + N6,N6,N6-Trimethyl-L-lysine | cytosol | 3.4.21.89, 3.4.-.- | OGAPODRAFT_98907 or OGAPODRAFT_91816 | -
BTNCBXLH | Holo-[carboxylase] + 2 H2O => N6-D-Biotinyl-L-lysine + 2 Peptide | cytosol | 3.4.21.89 | OGAPODRAFT_98907 | - Closed in the default model.
pepat | Acetyl-CoA + Peptide => Nalpha-Acetylpeptide + CoA | cytosol | - | OGAPODRAFT_94659 or OGAPODRAFT_101456 | -
PIP | H2O + Peptide <=> Peptide, processed + L-Proline | cytosol | 3.4.11.5 | OGAPODRAFT_15971 | -
DHDPP | Farnesyl diphosphate + 13 Isopentenyl diphosphate => Dehydrodolichol diphosphate + 13 Diphosphate | cytosol | 2.5.1.-, 2.5.1.87 | OGAPODRAFT_16304 or OGAPODRAFT_15141 or OGAPODRAFT_9887 | -
PAOX | Cadaverine + H2O + Oxygen => 5-Aminopentanal + H2O2 + Ammonium | cytosol | 1.4.3.- | OGAPODRAFT_86266 | -
DKMPPDa | 2,3-diketo-5-methylthio-1-phosphopentane + H2O => 1,2-Dihydroxy-5-(methylthio)pent-1-en-3-one + H+ + Phosphate | cytosol | 3.1.3.77 | OGAPODRAFT_77236 | -
DKMPPDb | 1,2-Dihydroxy-5-(methylthio)pent-1-en-3-one + Oxygen => 2-keto-4-methylthiobutyrate + Formate + H+ | cytosol | 1.13.11.54 | OGAPODRAFT_16006 | -
OACPN6OT | Apoprotein + Octanoyl-ACP => acyl carrier protein + Enzyme N6-(octanoyl)lysine + H+ | mitochondrion | 2.3.1.181 | OGAPODRAFT_97999 | - Closed in the default model.
PN6OLST | 2 S-Adenosyl-L-methionine + Enzyme N6-(octanoyl)lysine + 2 Sulfur => 2 5'-Deoxyadenosine + Lipoamide + 2 L-Methionine | mitochondrion | 2.8.1.8 | OGAPODRAFT_15133 | - Closed in the default model.
OACPSST | 2 S-Adenosyl-L-methionine + Octanoyl-ACP + 2 Sulfur => Lipoyl-[acp] + 2 5'-Deoxyadenosine + 2 L-Methionine | mitochondrion | 2.8.1.8 | OGAPODRAFT_15133 | - Closed in the default model.
LPACPN6LPT | Apoprotein + Lipoyl-[acp] => acyl carrier protein + Lipoamide | mitochondrion | 2.3.1.181 | OGAPODRAFT_97999 | - Closed in the default model.
LPTAYYLT | ATP + H+ + Lipoate => Lipoyl-AMP + Diphosphate | cytosol | 2.3.1.- | OGAPODRAFT_16923 | - Closed in the default model.
LPPROTL | Apoprotein + Lipoyl-AMP => Protein N6-(lipoyl)lysine + AMP + 2 H+ | cytosol | 2.3.1.- | OGAPODRAFT_16923 | - Closed in the default model.
APCADVS | Cadaverine + S-Adenosylmethioninamine => 5-Methylthioadenosine + Aminopropylcadaverine + H+ | cytosol | 2.5.1.16 | OGAPODRAFT_102122 | -
SLD | 3-Sulfopyruvate + H+ + NADH <=> NAD+ + 3-Sulfolactate | cytosol | 1.1.1.272 | OGAPODRAFT_92536 | -
DOLPMT5 | GDP-D-mannose + G10694 => GDP + H+ + (GlcNAc)2(Man)9(Asn)1 | Golgi apparatus | 2.4.1.232 | OGAPODRAFT_102327 | -
16MANASE | (GlcNAc)1(Man)3 + H2O <=> (GlcNAc)1(Man)2 + D-Mannose | vacuole | 3.2.1.24 | OGAPODRAFT_101342 | -
Coq1 | Geranylgeranyl diphosphate + 2 Isopentenyl diphosphate => all-trans-Hexaprenyl diphosphate + 2 Diphosphate | cytosol | 2.5.1.39, 2.5.1.82 | OGAPODRAFT_16458 or OGAPODRAFT_16303 | -
ALTOX | 0.5 Oxygen + Ubiquinol-6 => H2O + Ubiquinone-6 | mitochondrion | 1.10.3.11 | - | -
ODCALOR | H2O + NAD+ + Octadecanal <=> 2 H+ + NADH + octadecanoate | cytosol | 1.2.1.3 | OGAPODRAFT_98060 | -
FLDO | FMN + H+ + NADPH => Reduced FMN + NADP | cytosol | 1.5.1.29 | OGAPODRAFT_81304 | -
G5SADsm | L-Glutamate 5-semialdehyde <=> 1-Pyrroline-5-carboxylate + H2O + H+ | mitochondrion | - | - | -
CARBOHYDRATES | 3.065 1,3-beta-D-Glucan + 0.205 Chitin (monomer) + 1.769 Glycogen + 1.03 Mannan + 0.022 Trehalose => Carbohydrates | cytosol | - | - | -
RNA | 0.8794 AMP + 0.7774 CMP + 0.7045 GMP + 0.7618 UMP => RNA | cytosol | 2.7.7.6, 2.7.7.19, 2.7.6.2 | OGAPODRAFT_17209 and OGAPODRAFT_76161 and OGAPODRAFT_99896 and OGAPODRAFT_15374 and OGAPODRAFT_93662 and OGAPODRAFT_16287 and OGAPODRAFT_16312 and OGAPODRAFT_49058 and OGAPODRAFT_75067 and OGAPODRAFT_80996 and OGAPODRAFT_15413 and OGAPODRAFT_17254 and OGAPODRAFT_17249 and OGAPODRAFT_99376 and OGAPODRAFT_17141 and OGAPODRAFT_85180 or OGAPODRAFT_25299 or OGAPODRAFT_16276 or OGAPODRAFT_96460 or OGAPODRAFT_92781 or OGAPODRAFT_16253 or OGAPODRAFT_98881 or OGAPODRAFT_8964 or OGAPODRAFT_16733 or OGAPODRAFT_16310 | -
DNA | 0.9565 dAMP + 0.6674 dCMP + 0.6674 dGMP + 0.9565 dTMP => DNA | cytosol | 2.7.7.7, 2.7.7.19, 2.7.7.- | OGAPODRAFT_15544 and OGAPODRAFT_16737 and OGAPODRAFT_51063 and OGAPODRAFT_93434 and OGAPODRAFT_76713 and OGAPODRAFT_10782 and OGAPODRAFT_77158 and OGAPODRAFT_16663 and OGAPODRAFT_85071 or OGAPODRAFT_16642 or OGAPODRAFT_23796 or OGAPODRAFT_82947 | -
PSERDv_PP | H+ + phosphatidylserine, yeast-specific => CO2 + phosphatidylethanolamine, yeast-specific | vacuole | 4.1.1.65 | OGAPODRAFT_80959 | -
ACACT1 | 2 Acetyl-CoA => Acetoacetyl-CoA + CoA | cytosol | 2.3.1.9 | OGAPODRAFT_16634 | -
ACCOACr | Acetyl-CoA + ATP + Bicarbonate <=> ADP + H+ + Malonyl-CoA + Phosphate | cytosol | 6.4.1.2 | OGAPODRAFT_16497 | -
FAE1_14 | Dodecanoyl-CoA + H+ + Malonyl-CoA => 3-Oxotetradecanoyl-CoA + CO2 + CoA | cytosol | 2.3.1.199 | OGAPODRAFT_85337 | -
FAE2_14 | 3-Oxotetradecanoyl-CoA + H+ + NADPH => (S)-3-Hydroxytetradecanoyl-CoA + NADP | cytosol | 1.1.1.330 | OGAPODRAFT_15214 | -
FAE3_14 | (S)-3-Hydroxytetradecanoyl-CoA => H2O + trans-Tetradec-2-enoyl-CoA | cytosol | 4.2.1.134 | OGAPODRAFT_17379 | -
FAE4_14 | H+ + NADPH + trans-Tetradec-2-enoyl-CoA => NADP + Tetradecanoyl-CoA | cytosol | 1.3.1.93 | OGAPODRAFT_15639 | -
FAE1_16 | H+ + Malonyl-CoA + Tetradecanoyl-CoA => 3-Oxohexadecanoyl-CoA + CO2 + CoA | cytosol | 2.3.1.199 | OGAPODRAFT_85337 | -
FAE2_16 | 3-Oxohexadecanoyl-CoA + H+ + NADPH => (S)-3-Hydroxyhexadecanoyl-CoA + NADP | cytosol | 1.1.1.330 | OGAPODRAFT_15214 | -
FAE3_16 | (S)-3-Hydroxyhexadecanoyl-CoA => H2O + trans-Hexadec-2-enoyl-CoA | cytosol | 4.2.1.134 | OGAPODRAFT_17379 | -
FAE4_16 | H+ + trans-Hexadec-2-enoyl-CoA + NADPH => NADP + Palmitoyl-CoA | cytosol | 1.3.1.93 | OGAPODRAFT_15639 | -
FAE1_18 | H+ + Malonyl-CoA + Palmitoyl-CoA => 3-Oxooctadecanoyl-CoA + CO2 + CoA | cytosol | 2.3.1.199 | OGAPODRAFT_85337 | -
FAE2_18 | 3-Oxooctadecanoyl-CoA + H+ + NADPH => 3-Oxohexadecanoyl-CoA + NADP | cytosol | 1.1.1.330 | OGAPODRAFT_15214 | -
FAE3_18 | 3-Oxohexadecanoyl-CoA => H2O + trans-Octadec-2-enoyl-CoA | cytosol | 4.2.1.134 | OGAPODRAFT_17379 | -
FAE4_18 | H+ + NADPH + trans-Octadec-2-enoyl-CoA => NADP + Stearoyl-CoA | cytosol | 1.3.1.93 | OGAPODRAFT_15639 | - Closed in the default model.
FCYTDESAT18 | 2 Ferrocytochrome b5 + 2 H+ + Oxygen + Stearoyl-CoA => 2 Ferricytochrome b5 + 2 H2O + Octadecenoyl-CoA | cytosol | 1.14.19.1 | OGAPODRAFT_17196 or OGAPODRAFT_15704 | -
FCYTB5R | 2 Ferricytochrome b5 + NADH => 2 Ferrocytochrome b5 + H+ + NAD+ | cytosol | 1.6.2.2 | OGAPODRAFT_87483 or OGAPODRAFT_50531 | -
FAE1_20 | H+ + Malonyl-CoA + Stearoyl-CoA => 3-oxoicosanoyl-CoA + CO2 + CoA | cytosol | 2.3.1.199 | OGAPODRAFT_85337 | -
FAE2_20 | 3-oxoicosanoyl-CoA + H+ + NADPH => 3-Hydroxyeicosanoyl-CoA + NADP | cytosol | 1.1.1.330 | OGAPODRAFT_15214 | -
FAE3_20 | 3-Hydroxyeicosanoyl-CoA => trans-Eicosa-2-enoyl-CoA + H2O | cytosol | 4.2.1.134 | OGAPODRAFT_17379 | -
FAE4_20 | trans-Eicosa-2-enoyl-CoA + H+ + NADPH => Eicosanoyl-CoA + NADP | cytosol | 1.3.1.93 | OGAPODRAFT_15639 | -
FAE1_22 | Eicosanoyl-CoA + H+ + Malonyl-CoA => 3-oxodocosanoyl-CoA + CO2 + CoA | cytosol | 2.3.1.199 | OGAPODRAFT_85337 or OGAPODRAFT_87824 or OGAPODRAFT_12336 | -
FAE2_22 | 3-oxodocosanoyl-CoA + H+ + NADPH => 3-Hydroxydocosanoyl-CoA + NADP | cytosol | 1.1.1.330 | OGAPODRAFT_15214 | -
FAE3_22 | 3-Hydroxydocosanoyl-CoA => trans-Docosa-2-enoyl-CoA + H2O | cytosol | 4.2.1.134 | OGAPODRAFT_17379 | -
FAE4_22 | trans-Docosa-2-enoyl-CoA + H+ + NADPH => Docosanoyl-CoA + NADP | cytosol | 1.3.1.93 | OGAPODRAFT_15639 | -
FAE1_24 | Docosanoyl-CoA + H+ + Malonyl-CoA => 3-oxotetracosanoyl-CoA + CO2 + CoA | cytosol | 2.3.1.199 | OGAPODRAFT_85337 or OGAPODRAFT_87824 or OGAPODRAFT_12336 | -
FAE2_24 | 3-oxotetracosanoyl-CoA + H+ + NADPH => 3-Hydroxytetracosanoyl-CoA + NADP | cytosol | 1.1.1.330 | OGAPODRAFT_15214 | -
FAE3_24 | 3-Hydroxytetracosanoyl-CoA => H2O + trans-Tetracosa-2-enoyl-CoA | cytosol | 4.2.1.134 | OGAPODRAFT_17379 | -
FAE4_24 | H+ + NADPH + trans-Tetracosa-2-enoyl-CoA => NADP + Tetracosanoyl-CoA | cytosol | 1.3.1.93 | OGAPODRAFT_15639 | -
FAE1_26 | H+ + Malonyl-CoA + Tetracosanoyl-CoA => 3-Oxohexacosyl-CoA + CO2 + CoA | cytosol | 2.3.1.199 | OGAPODRAFT_87824 | -
FAE2_26 | 3-Oxohexacosyl-CoA + H+ + NADPH => (S)-3-Hydroxyhexacosyl-CoA + NADP | cytosol | 1.1.1.330 | OGAPODRAFT_15214 | -
FAE3_26 | (S)-3-Hydroxyhexacosyl-CoA => H2O + trans-hexacosa-2-enoyl-CoA | cytosol | 4.2.1.134 | OGAPODRAFT_17379 | -
FAE4_26 | H+ + trans-hexacosa-2-enoyl-CoA + NADPH => Hexacosanoyl-CoA + NADP | cytosol | 1.3.1.93 | OGAPODRAFT_15639 | -
ALDD19x | H2O + NAD+ + Phenylacetaldehyde => 2 H+ + NADH + Phenylacetate | cytosol | 1.2.1.5 | OGAPODRAFT_92047 | -
4HPHACS | Phenylacetate => 4-Hydroxyphenylacetate | cytosol | - | - | - Closed in the default model.
4HPHACR | 4-Hydroxyphenylacetate + H+ + NADH + Oxygen => H2O + Homogentisate + NAD+ | cytosol | 1.14.13.18 | - | -
ALLTNr | Allantoin + H2O <=> Allantoate + H+ | cytosol | 3.5.2.5 | OGAPODRAFT_77970 | -
AP4AHr | P1,P4-Bis(5'-adenosyl) tetraphosphate + H2O <=> 2 ADP + 2 H+ | cytosol | 3.6.1.29 | OGAPODRAFT_78083 | -
DAGPYPer_PP | H2O + Phosphatidate, yeast-specific => 1,2-Diacylglycerol, yeast-specific + Phosphate | endoplasmic reticulum | 2.7.1.174, 3.1.3.4 | OGAPODRAFT_46610 or OGAPODRAFT_90368 | -
DHFRi | 7,8-Dihydrofolate + H+ + NADPH => NADP + Tetrahydrofolate | cytosol | 1.5.1.3 | OGAPODRAFT_7518 | -
G5SADr | L-Glutamate 5-semialdehyde <=> 1-Pyrroline-5-carboxylate + H2O + H+ | cytosol | - | - | -
GTHO | Oxidized glutathione + H+ + NADPH => 2 Reduced glutathione + NADP | cytosol | 3.4.13.19, 1.8.1.7 | OGAPODRAFT_87278 or OGAPODRAFT_16166 or OGAPODRAFT_15533 | -
HSDyi | L-Aspartate 4-semialdehyde + H+ + NADPH => L-Homoserine + NADP | cytosol | 1.1.1.3 | OGAPODRAFT_15378 | -
NNAMr | H2O + Nicotinamide <=> Nicotinate + Ammonium | cytosol | 3.5.1.19 | OGAPODRAFT_98306 | -
NNAT | ATP + H+ + Nicotinate D-ribonucleotide => Deamino-NAD+ + Diphosphate | cytosol | 2.7.7.1 | OGAPODRAFT_97583 | -
OCBTi | Carbamoyl phosphate + Ornithine => L-Citrulline + H+ + Phosphate | cytosol | 2.1.3.3 | OGAPODRAFT_17255 | -
PRMICIi | 1-(5-Phosphoribosyl)-5-[(5-phosphoribosylamino)methylideneamino]imidazole-4-carboxamide => 5-[(5-phospho-1-deoxyribulos-1-ylamino)methylideneamino]-1-(5-phosphoribosyl)imidazole-4-carboxamide | cytosol | 5.3.1.16 | OGAPODRAFT_76992 | -
PSCVTi | Phosphoenolpyruvate + Shikimate 5-phosphate => 5-O-(1-Carboxyvinyl)-3-phosphoshikimate + Phosphate | cytosol | 2.5.1.19 | OGAPODRAFT_15984 | -
SHK3D | 3-Dehydroshikimate + H+ + NADPH => NADP + Shikimate | cytosol | 1.1.1.25 | OGAPODRAFT_15984 | -
UGLYCHr | H2O + 2 H+ + (-)-Ureidoglycolate <=> CO2 + Glyoxylate + 2 Ammonium | cytosol | 4.3.2.3 | OGAPODRAFT_99881 | -
OMALL | Oxalomalic acid <=> Glyoxylate + Oxaloacetate | cytosol | 4.1.3.13 | - | -
AOD | Methanol + Oxygen => Formaldehyde + H2O2 | peroxisome | 1.1.3.13 | OGAPODRAFT_76277 | -
DAS | Formaldehyde + D-Xylulose 5-phosphate => Dihydroxyacetone + Glyceraldehyde 3-phosphate | peroxisome | 2.2.1.3 | OGAPODRAFT_95557 | -
DHAKx | ATP + Dihydroxyacetone => ADP + Dihydroxyacetone phosphate + H+ | peroxisome | 2.7.1.29 | OGAPODRAFT_100799 | -
FBAx | D-Fructose 1,6-bisphosphate <=> Dihydroxyacetone phosphate + Glyceraldehyde 3-phosphate | peroxisome | 4.1.2.13 | OGAPODRAFT_100096 | -
FBA3x | Sedoheptulose 1,7-bisphosphate <=> Dihydroxyacetone phosphate + D-Erythrose 4-phosphate | peroxisome | 4.1.2.13 | - | -
TKT2x | D-Erythrose 4-phosphate + D-Xylulose 5-phosphate <=> D-Fructose 6-phosphate + Glyceraldehyde 3-phosphate | peroxisome | 2.2.1.1 | OGAPODRAFT_16032 | -
TALAx | Glyceraldehyde 3-phosphate + Sedoheptulose 7-phosphate => D-Erythrose 4-phosphate + D-Fructose 6-phosphate | peroxisome | 2.2.1.2, 3.2.1.3 | OGAPODRAFT_17504 or OGAPODRAFT_17502 or OGAPODRAFT_98329 | -
TKT1x | alpha-D-Ribose 5-phosphate + D-Xylulose 5-phosphate <=> Glyceraldehyde 3-phosphate + Sedoheptulose 7-phosphate | peroxisome | 2.2.1.1 | OGAPODRAFT_16032 | -
PSERDg_PP | H+ + phosphatidylserine, yeast-specific => CO2 + phosphatidylethanolamine, yeast-specific | Golgi apparatus | 4.1.1.65 | OGAPODRAFT_80959 | -
FAS1_4 | Acetyl-ACP + H+ + Malonyl-[acyl-carrier protein] => acyl carrier protein + Acetoacetyl-[acp] + CO2 | cytosol | 2.3.1.41, 2.3.1.86 | OGAPODRAFT_16241 and OGAPODRAFT_89872 | -
FA140ACPH | H2O + Myristoyl-ACP <=> acyl carrier protein + H+ + tetradecanoate | cytosol | 2.3.1.86 | OGAPODRAFT_89872 and OGAPODRAFT_16241 | -
FAS2_4 | Acetoacetyl-[acp] + H+ + NADPH => (3R)-3-Hydroxybutanoyl-[acyl-carrier protein] + NADP | cytosol | 1.1.1.100, 2.3.1.86 | OGAPODRAFT_16241 and OGAPODRAFT_89872 | -
FAS3_4 | (3R)-3-Hydroxybutanoyl-[acyl-carrier protein] => But-2-enoyl-[acyl-carrier protein] + H2O | cytosol | 2.3.1.86 | OGAPODRAFT_16241 and OGAPODRAFT_89872 | -
FAS4_4 | But-2-enoyl-[acyl-carrier protein] + H+ + NADPH => Butyryl-[acp] + NADP | cytosol | 1.1.1.100, 2.3.1.86 | OGAPODRAFT_16241 and OGAPODRAFT_89872 | -
FAS1_6 | Butyryl-[acp] + H+ + Malonyl-[acyl-carrier protein] => 3-Oxohexanoyl-[acp] + acyl carrier protein + CO2 | cytosol | 2.3.1.41, 2.3.1.86 | OGAPODRAFT_16241 and OGAPODRAFT_89872 | -
FAS2_6 | 3-Oxohexanoyl-[acp] + H+ + NADPH => (R)-3-Hydroxyhexanoyl-[acp] + NADP | cytosol | 1.1.1.100, 2.3.1.86 | OGAPODRAFT_16241 and OGAPODRAFT_89872 | -
FAS3_6 | (R)-3-Hydroxyhexanoyl-[acp] => H2O + trans-Hex-2-enoyl-[acp] | cytosol | 2.3.1.86 | OGAPODRAFT_16241 and OGAPODRAFT_89872 | -
FAS4_6 | H+ + NADPH + trans-Hex-2-enoyl-[acp] => Hexanoyl-[acp] + NADP | cytosol | 1.1.1.100, 2.3.1.86 | OGAPODRAFT_16241 and OGAPODRAFT_89872 | -
FAS1_8 | H+ + Hexanoyl-[acp] + Malonyl-[acyl-carrier protein] => 3-Oxooctanoyl-[acp] + acyl carrier protein + CO2 | cytosol | 2.3.1.41, 2.3.1.86 | OGAPODRAFT_16241 and OGAPODRAFT_89872 | -
FAS2_8 | 3-Oxooctanoyl-[acp] + H+ + NADPH => (3R)-3-Hydroxyoctanoyl-[acyl-carrier protein] + NADP | cytosol | 1.1.1.100, 2.3.1.86 | OGAPODRAFT_16241 and OGAPODRAFT_89872 | -
FAS3_8 | (3R)-3-Hydroxyoctanoyl-[acyl-carrier protein] => H2O + trans-Oct-2-enoyl-[acp] | cytosol | 2.3.1.86 | OGAPODRAFT_16241 and OGAPODRAFT_89872 | -
FAS4_8 | H+ + NADPH + trans-Oct-2-enoyl-[acp] => NADP + Octanoyl-ACP | cytosol | 1.1.1.100, 2.3.1.86 | OGAPODRAFT_16241 and OGAPODRAFT_89872 | -
FAS1_10 | H+ + Malonyl-[acyl-carrier protein] + Octanoyl-ACP => 3-Oxodecanoyl-[acp] + acyl carrier protein + CO2 | cytosol | 2.3.1.41, 2.3.1.86 | OGAPODRAFT_16241 and OGAPODRAFT_89872 | -
FAS2_10 | 3-Oxodecanoyl-[acp] + H+ + NADPH => (3R)-3-Hydroxydecanoyl-[acyl-carrier protein] + NADP | cytosol | 1.1.1.100, 2.3.1.86 | OGAPODRAFT_16241 and OGAPODRAFT_89872 | -
FAS3_10 | (3R)-3-Hydroxydecanoyl-[acyl-carrier protein] => H2O + trans-Dec-2-enoyl-[acp] | cytosol | 2.3.1.86 | OGAPODRAFT_16241 and OGAPODRAFT_89872 | -
FAS4_10 | H+ + NADPH + trans-Dec-2-enoyl-[acp] => Decanoyl-ACP + NADP | cytosol | 1.1.1.100, 2.3.1.86 | OGAPODRAFT_16241 and OGAPODRAFT_89872 | -
FAS1_12 | Decanoyl-ACP + H+ + Malonyl-[acyl-carrier protein] => 3-Oxododecanoyl-[acp] + acyl carrier protein + CO2 | cytosol | 2.3.1.41, 2.3.1.86 | OGAPODRAFT_16241 and OGAPODRAFT_89872 | -
FAS2_12 | 3-Oxododecanoyl-[acp] + H+ + NADPH => (R)-3-Hydroxydodecanoyl-[acp] + NADP | cytosol | 1.1.1.100, 2.3.1.86 | OGAPODRAFT_16241 and OGAPODRAFT_89872 | -
FAS3_12 | (R)-3-Hydroxydodecanoyl-[acp] => H2O + trans-Dodec-2-enoyl-[acp] | cytosol | 2.3.1.86 | OGAPODRAFT_16241 and OGAPODRAFT_89872 | -
FAS4_12 | H+ + NADPH + trans-Dodec-2-enoyl-[acp] => Dodecanoyl-ACP + NADP | cytosol | 1.1.1.100, 2.3.1.86 | OGAPODRAFT_16241 and OGAPODRAFT_89872 | -
FAS1_14 | Dodecanoyl-ACP + H+ + Malonyl-[acyl-carrier protein] => 3-Oxotetradecanoyl-[acp] + acyl carrier protein + CO2 | cytosol | 2.3.1.41, 2.3.1.86 | OGAPODRAFT_16241 and OGAPODRAFT_89872 | -
FAS2_14 | 3-Oxotetradecanoyl-[acp] + H+ + NADPH => (3R)-3-Hydroxytetradecanoyl-[acyl-carrier protein] + NADP | cytosol | 1.1.1.100, 2.3.1.86 | OGAPODRAFT_16241 and OGAPODRAFT_89872 | -
FAS3_14 | (3R)-3-Hydroxytetradecanoyl-[acyl-carrier protein] => H2O + trans-Tetradec-2-enoyl-[acp] | cytosol | 2.3.1.86 | OGAPODRAFT_16241 and OGAPODRAFT_89872 | -
FAS4_14 | H+ + NADPH + trans-Tetradec-2-enoyl-[acp] => Myristoyl-ACP + NADP | cytosol | 1.1.1.100, 2.3.1.86 | OGAPODRAFT_16241 and OGAPODRAFT_89872 | -
FAS1_16 | H+ + Malonyl-[acyl-carrier protein] + Myristoyl-ACP => 3-Oxohexadecanoyl-[acp] + acyl carrier protein + CO2 | cytosol | 2.3.1.41, 2.3.1.86 | OGAPODRAFT_16241 and OGAPODRAFT_89872 | -
FAS2_16 | 3-Oxohexadecanoyl-[acp] + H+ + NADPH => (3R)-3-Hydroxypalmitoyl-[acyl-carrier protein] + NADP | cytosol | 1.1.1.100, 2.3.1.86 | OGAPODRAFT_16241 and OGAPODRAFT_89872 | -
FAS3_16 | (3R)-3-Hydroxypalmitoyl-[acyl-carrier protein] => H2O + trans-Hexadec-2-enoyl-[acp] | cytosol | 2.3.1.86 | OGAPODRAFT_16241 and OGAPODRAFT_89872 | -
FAS4_16 | H+ + NADPH + trans-Hexadec-2-enoyl-[acp] => NADP + Palmitoyl-ACP | cytosol | 1.1.1.100, 2.3.1.86 | OGAPODRAFT_16241 and OGAPODRAFT_89872 | -
FAS1_18 | H+ + Malonyl-[acyl-carrier protein] + Palmitoyl-ACP => 3-Oxostearoyl-[acp] + acyl carrier protein + CO2 | cytosol | 2.3.1.41, 2.3.1.86 | OGAPODRAFT_16241 and OGAPODRAFT_89872 | -
FAS2_18 | 3-Oxostearoyl-[acp] + H+ + NADPH => 3-Hydroxyoctadecanoyl-[acp] + NADP | cytosol | 1.1.1.100, 2.3.1.86 | OGAPODRAFT_16241 and OGAPODRAFT_89872 | -
FAS3_18 | 3-Hydroxyoctadecanoyl-[acp] => H2O + (2E)-Octadecenoyl-[acp] | cytosol | 2.3.1.86 | OGAPODRAFT_16241 and OGAPODRAFT_89872 | -
FAS4_18 | H+ + NADPH + (2E)-Octadecenoyl-[acp] => NADP + Octadecanoyl-ACP | cytosol | 1.1.1.100, 2.3.1.86 | OGAPODRAFT_16241 and OGAPODRAFT_89872 | -
FAS5_18 | CoA + Octadecanoyl-ACP => acyl carrier protein + Stearoyl-CoA | cytosol | 2.3.1.86, 2.3.1.38 | OGAPODRAFT_16241 and OGAPODRAFT_89872 | -
FAS5_16 | CoA + Palmitoyl-ACP => acyl carrier protein + Palmitoyl-CoA | cytosol | 2.3.1.86, 2.3.1.38 | OGAPODRAFT_16241 and OGAPODRAFT_89872 | -
FAS5_14 | CoA + Myristoyl-ACP => acyl carrier protein + Tetradecanoyl-CoA | cytosol | 2.3.1.86, 2.3.1.38 | OGAPODRAFT_16241 and OGAPODRAFT_89872 | -
FAS5_12 | CoA + Dodecanoyl-ACP => acyl carrier protein + Dodecanoyl-CoA | cytosol | 2.3.1.- | OGAPODRAFT_16241 and OGAPODRAFT_89872 | -
RMNDH | NAD+ + L-rhamnose <=> H+ + NADH + L-rhamnono-1,4-lactone | cytosol | 1.1.1.173 | OGAPODRAFT_81917 | -
RHAMLAC | H2O + L-rhamnono-1,4-lactone <=> L-rhamnonate | cytosol | 3.1.1.65 | OGAPODRAFT_15963 | -
RHAMDH | L-rhamnonate => H2O + 2-keto-3-deoxy-L-rhamnonate | cytosol | 4.2.1.90 | OGAPODRAFT_15965 | -
KDRALD | 2-keto-3-deoxy-L-rhamnonate => H+ + L-Lactaldehyde + Pyruvate | cytosol | 4.1.2.53 | OGAPODRAFT_93152 or OGAPODRAFT_49994 | -
FBPx | D-Fructose 1,6-bisphosphate + H2O => D-Fructose 6-phosphate + Phosphate | peroxisome | 3.1.3.11 | OGAPODRAFT_16585 | -
SHBPH | H2O + Sedoheptulose 1,7-bisphosphate => Phosphate + Sedoheptulose 7-phosphate | peroxisome | 3.1.3.37 | OGAPODRAFT_98346 | -
RPIx | alpha-D-Ribose 5-phosphate <=> D-Ribulose 5-phosphate | peroxisome | 5.3.1.6 | OGAPODRAFT_6412 | -
RPEx | D-Ribulose 5-phosphate <=> D-Xylulose 5-phosphate | peroxisome | 5.1.3.1 | OGAPODRAFT_48948 | -
SORRED | H+ + NADPH + L-Sorbose => NADP + L-Sorbitol | cytosol | 1.1.1.289 | OGAPODRAFT_24623 | -
NTRIR | 2 H2O + 3 NAD+ + Ammonium <=> 5 H+ + 3 NADH + Nitrite | cytosol | 1.7.1.4 | - | -
AGPT | ATP + Dihydroxyacetone => ADP + Dihydroxyacetone phosphate + H+ | cytosol | 2.7.1.29 | OGAPODRAFT_100799 or OGAPODRAFT_50813 | - Closed in the default model.
GAT2_PP | Dihydroxyacetone phosphate + Average acyl-CoA => 1-Acyl-glycerone 3-phosphate, yeast-specific + CoA | cytosol | 2.3.1.42 | OGAPODRAFT_15991 or OGAPODRAFT_16530 | -
ADHAPR_PP | 1-Acyl-glycerone 3-phosphate, yeast-specific + H+ + NADPH => 1-Acyl-sn-glycerol 3-phosphate + NADP | cytosol | 1.1.1.101 | - | -
PBGH | H2O + Prunasin <=> D-Glucose + Mandelonitrile | cytosol | 3.2.1.21 | OGAPODRAFT_12856 or OGAPODRAFT_15968 | -
GLCISO | D-Glucose <=> beta-D-Glucose | cytosol | 5.1.3.3 | - | -
BDGLC1R | beta-D-Glucose + NADP => D-Glucono-1,5-lactone + H+ + NADPH | cytosol | 1.1.1.47 | - | -
ABGS | D-Glucose + Prunasin <=> Amygdalin + H2O | cytosol | 3.2.1.21 | OGAPODRAFT_15968 or OGAPODRAFT_12856 | -
SGH | H2O + Sucrose <=> D-Fructose + D-Glucose | cytosol | 3.2.1.20 | OGAPODRAFT_15360 | -
APGSDpt | H2O + Palatinose <=> D-Fructose + D-Glucose | cytosol | 3.2.1.20 | OGAPODRAFT_15360 | -
APGSDtn | H2O + Turanose <=> D-Fructose + D-Glucose | cytosol | 3.2.1.20 | OGAPODRAFT_15360 | -
PSE | D-Psicose <=> D-Fructose | cytosol | 5.1.3.30 | - | -
MGH | H2O + Maltose <=> 2 D-Glucose | cytosol | 3.2.1.20 | OGAPODRAFT_15360 | -
APGSDmt | 2 H2O + Maltotriose <=> 3 D-Glucose | cytosol | 3.2.1.20 | OGAPODRAFT_15360 | -
APGSDmz | H2O + D-Melezitose <=> D-Glucose + Turanose | cytosol | 3.2.1.20 | OGAPODRAFT_15360 | -
IRDL | H2O + Inosine <=> Hypoxanthine + D-Ribose | cytosol | 3.2.2.1 | OGAPODRAFT_15858 | -
RNADXRT | NAD+ + Adonitol <=> H+ + NADH + D-ribulose | cytosol | 1.1.1.102 | OGAPODRAFT_97665 | -
DABTDHR | H+ + NADPH + D-ribulose => D-Arabitol + NADP | cytosol | 1.1.1.11 | OGAPODRAFT_17101 | -
DABTDEH | H+ + NADH + D-ribulose <=> D-Arabitol + NAD+ | cytosol | 1.1.1.250 | OGAPODRAFT_52588 | -
GNADPXRT | Dulcitol + NADP => D-Galactose + H+ + NADPH | cytosol | 1.1.1.21 | OGAPODRAFT_15259 | -
GLA | H2O + D-Raffinose <=> D-Galactose + Sucrose | cytosol | 3.2.1.22 | - | -
GNADXRT | Dulcitol + NAD+ => D-Galactose + H+ + NADH | cytosol | 1.1.1.21 | OGAPODRAFT_15259 | -
usDHG | 4-Hydroxybutyrate + NADP => H+ + NADPH + Succinate semialdehyde | cytosol | 1.1.1.61 | OGAPODRAFT_17038 | -
SSADH | H2O + NAD+ + Succinate semialdehyde => 2 H+ + NADH + Succinate | cytosol | 1.2.1.16 | OGAPODRAFT_16609 | -
ARABR2 | L-Arabinose + H+ + NADH => L-Arabinitol + NAD+ | cytosol | 1.1.1.21 | OGAPODRAFT_15259 | - Closed in the default model.
AL6PI | D-Allose-6-phosphate <=> D-Allulose 6-phosphate | cytosol | 5.3.1.6 | - | -
ALS6PE | D-Allulose 6-phosphate <=> D-Fructose 6-phosphate | cytosol | 5.1.3.- | - | -
ABT2D_L | L-Arabitol + NAD+ => H+ + NADH + L-ribulose | cytosol | 1.1.1.13 | - | -
RBLK_L | ATP + L-ribulose => ADP + H+ + L-Ribulose 5-phosphate | cytosol | 2.7.1.16 | - | -
RU5PE_L | L-Ribulose 5-phosphate <=> D-Xylulose 5-phosphate | cytosol | 5.1.3.4 | - | -
ABT4D_L | L-Arabitol + NAD+ => H+ + NADH + L-Xylulose | cytosol | 1.1.1.12 | - | -
LMNG | Laminarin => D-Glucose | extracellular space | 3.2.1.58 | OGAPODRAFT_15108 | -
MALTLH | H2O + Maltitol <=> D-Glucose + D-Sorbitol | extracellular space | 3.2.1.20 | OGAPODRAFT_15360 | -
ERYK | ATP + i-Erythritol + H+ => ADP + D-Erythritol 1-phosphate | cytosol | 2.7.1.215 | - | -
E1PDH | D-Erythritol 1-phosphate + NADP <=> D-erythrulose 1-phosphate + 3 H+ + NADPH | cytosol | 1.1.1.402 | - | -
E1PEPI | D-erythrulose 1-phosphate <=> L-erythrulose 1-phosphate | cytosol | 5.1.3.38 | - | -
E1PAld | L-erythrulose 1-phosphate => Dihydroxyacetone phosphate + Formaldehyde | cytosol | 4.1.2.2 | - | -
Asparagine transaminase | L-Asparagine <=> 2-Oxosuccinamate | cytosol | 2.6.1.14 | - | -
OAM | 2-Oxosuccinamate + H2O => Ammonium + Oxaloacetate | cytosol | 3.5.1.3 | - | -
LANOSTD24 | H+ + Lanosterol + NADPH <=> 24,25-Dihydrolanosterol + NADP | cytosol | 1.3.1.72 | - | -
STEROLS | 0.0156 episterol + 0.9261 Ergosterol + 0.0156 fecosterol + 0.0049 Lanosterol + 0.0378 zymosterol => Sterols | cytosol | - | - | -
EPISTAT_PP | episterol + Average acyl-CoA => CoA + episterol ester, yeast-specific | cytosol | 2.3.1.26 | OGAPODRAFT_74573 | -
EPISTESTH_PP | episterol ester, yeast-specific + H2O => episterol + Average fatty acid + H+ | cytosol | 3.1.1.13 | OGAPODRAFT_16512 or OGAPODRAFT_47173 | -
STEROLS_glyc | 0.0156 episterol + 0.9261 Ergosterol + 0.0156 fecosterol + 0.0048 Lanosterol + 0.0377 zymosterol => Sterols | cytosol | - | - | - Closed in the default model.
STEROLS_meoh | 0.0306 episterol + 0.8931 Ergosterol + 0.0183 fecosterol + 0.0201 Lanosterol + 0.0376 zymosterol => Sterols | cytosol | - | - | - Closed in the default model.
ERGSTAT_PP | Ergosterol + Average acyl-CoA => CoA + ergosterol ester, yeast-specific | cytosol | 2.3.1.26 | OGAPODRAFT_74573 | -
ERGSTESTH_PP | ergosterol ester, yeast-specific + H2O => Ergosterol + Average fatty acid + H+ | cytosol | 3.1.1.13 | OGAPODRAFT_16512 or OGAPODRAFT_47173 | -
FECOSTAT_PP | Average acyl-CoA + fecosterol => CoA + fecosterol ester, yeast-specific | cytosol | 2.3.1.26 | OGAPODRAFT_74573 | -
FECOSTESTH_PP | fecosterol ester, yeast-specific + H2O => Average fatty acid + fecosterol + H+ | cytosol | 3.1.1.13 | OGAPODRAFT_16512 or OGAPODRAFT_47173 | -
LANOSTAT_PP | Average acyl-CoA + Lanosterol => CoA + lanosterol ester, yeast-specific | cytosol | 2.3.1.26 | OGAPODRAFT_74573 | -
LANOSTESTH_PP | H2O + lanosterol ester, yeast-specific => Average fatty acid + H+ + Lanosterol | cytosol | 3.1.1.13 | OGAPODRAFT_16512 or OGAPODRAFT_47173 | -
ZYMSTAT_PP | Average acyl-CoA + zymosterol => CoA + zymosterol ester, yeast-specific | cytosol | 2.3.1.26 | OGAPODRAFT_74573 | -
ZYMSTESTH_PP | H2O + zymosterol ester, yeast-specific => Average fatty acid + H+ + zymosterol | cytosol | 3.1.1.13 | OGAPODRAFT_16512 or OGAPODRAFT_47173 | -